PWY-8427 in an organism or community that the file does not name
Subsystem of filtered-Reactions.tbl (DriesClose/Validation-PaRMMoSaHN), a genome-scale metabolic model of an organism or community that the file does not name. It holds 13 reactions and 3 genes.

- (R)-3-Hydroxybutanoyl-[acyl-carrier protein] -> H2O + But-2-enoyl-[acyl-carrier protein] in the cytosol. (3R)-3-Hydroxybutanoyl-[acyl-carrier-protein] hydro-lyase (EC 4.2.1.59, 4.2.1.58, 4.2.1.60, 4.2.1.61), encoded by KDHFCO_02870 or KDHFCO_09235. KEGG R04428; MetaNetX MNXR94886.
- (R)-3-Hydroxyacyl-[acyl-carrier protein] <-> H2O + But-2-enoyl-[acyl-carrier protein] in the cytosol. 3-hydroxyacyl-[acyl-carrier-protein] dehydratase (n-C4:0) (EC 4.2.1.59, 4.2.1.58, 4.2.1.60, 4.2.1.61), encoded by KDHFCO_02870 or KDHFCO_09235.
- D-3-Hydroxyhexanoyl-[acp] <-> H2O + (2E)-Hexenoyl-[acp] in the cytosol. (3R)-3-Hydroxybutanoyl-[acyl-carrier-protein] hydro-lyase (EC 4.2.1.59, 4.2.1.58, 4.2.1.60, 4.2.1.61), encoded by KDHFCO_02870 or KDHFCO_09235 or KDHFCO_09475. KEGG R04954; MetaNetX MNXR94887.
- R-3-hydroxypalmitoyl-acyl-carrierprotein- <-> H2O + (2E)-Hexadecenoyl-[acp] in the cytosol. (3R)-3-Hydroxypalmitoyl-[acyl-carrier-protein] hydro-lyase (EC 4.2.1.59, 4.2.1.58, 4.2.1.60, 4.2.1.61), encoded by KDHFCO_02870 or KDHFCO_09235 or KDHFCO_09475. KEGG R04544; MetaNetX MNXR94881.
- (R)-3-Hydroxydecanoyl-[acyl-carrier protein] <-> H2O + (2E)-Decenoyl-[acp] in the cytosol. (3R)-3-Hydroxybutanoyl-[acyl-carrier-protein] hydro-lyase (EC 4.2.1.59, 4.2.1.58, 4.2.1.60, 4.2.1.61), encoded by KDHFCO_02870 or KDHFCO_09235 or KDHFCO_09475. KEGG R04535; MetaNetX MNXR94876.
- (R)-3-Hydroxyoctanoyl-[acyl-carrier protein] -> H2O + (2E)-Octenoyl-[acp] in the cytosol. (3R)-3-Hydroxybutanoyl-[acyl-carrier-protein] hydro-lyase (EC 4.2.1.59, 4.2.1.58, 4.2.1.60, 4.2.1.61), encoded by KDHFCO_02870 or KDHFCO_09235 or KDHFCO_09475. KEGG R04537; MetaNetX MNXR94888.
- HMA <-> H2O + (2E)-Tetradecenoyl-[acp] in the cytosol. (3R)-3-Hydroxypalmitoyl-[acyl-carrier-protein] hydro-lyase (EC 4.2.1.59, 4.2.1.58, 4.2.1.60, 4.2.1.61), encoded by KDHFCO_02870 or KDHFCO_09235 or KDHFCO_09475. KEGG R04568; MetaNetX MNXR94879.
- R-3-hydroxypalmitoyl-acyl-carrierprotein- <-> H2O + 2-Hexadecenoyl-[acyl-carrier protein] in the cytosol. (3R)-3-Hydroxypalmitoyl-[acyl-carrier protein] hydro-lyase (EC 4.2.1.59, 4.2.1.58, 4.2.1.60, 4.2.1.61), encoded by KDHFCO_02870 or KDHFCO_09235.
- (R)-3-hydroxy-cis-dodec-5-enoyl-[acyl-carrier protein] -> H2O + trans-3-cis-5-dodecenoyl-[acyl-carrier protein] in the cytosol. 3-hydroxyacyl-[acyl-carrier-protein] dehydratase (n-C12:1) (EC 4.2.1.59, 4.2.1.58, 4.2.1.60, 4.2.1.61), encoded by KDHFCO_02870 or KDHFCO_09235.
- (R)-3-hydroxy-cis-myristol-7-eoyl-[acyl-carrier protein] -> H2O + trans-3-cis-7-myristoleoyl-[acyl-carrier protein] in the cytosol. 3-hydroxyacyl-[acyl-carrier-protein] dehydratase (n-C14:1) (EC 4.2.1.59, 4.2.1.58, 4.2.1.60, 4.2.1.61), encoded by KDHFCO_02870 or KDHFCO_09235.
- (R)-3-hydroxy-cis-palm-9-eoyl-[acyl-carrier protein] -> H2O + trans-3-cis-9-palmitoleoyl-[acyl-carrier protein] in the cytosol. 3-hydroxyacyl-[acyl-carrier-protein] dehydratase (n-C16:1) (EC 4.2.1.59, 4.2.1.58, 4.2.1.60, 4.2.1.61), encoded by KDHFCO_02870 or KDHFCO_09235.
- R-3-Hydroxyoctadecanoyl-acyl-carrierprotein- -> H2O + trans-octadec-2-enoyl-[acyl-carrier protein] in the cytosol. 3-hydroxyacyl-[acyl-carrier-protein] dehydratase (n-C18:0) (EC 4.2.1.59, 4.2.1.58, 4.2.1.60, 4.2.1.61), encoded by KDHFCO_02870 or KDHFCO_09235. KEGG R07764; MetaNetX MNXR94883.
- (R)-3-hydroxy-cis-vacc-11-enoyl-[acyl-carrier protein] -> H2O + trans-3-cis-11-vacceoyl-[acyl-carrier protein] in the cytosol. 3-hydroxyacyl-[acyl-carrier-protein] dehydratase (n-C18:1) (EC 4.2.1.59, 4.2.1.58, 4.2.1.60, 4.2.1.61), encoded by KDHFCO_02870 or KDHFCO_09235.